TCA cycle IV (2-oxoglutarate decarboxylase) in an organism or community that the file does not name
Subsystem of input (galaxyproject/tools-iuc), a genome-scale metabolic model of an organism or community that the file does not name. It holds 14 reactions and 7 genes.
The model file names no subsystems; reactions are grouped by the subsystem or pathway that their identifiers have in BiGG, VMH, KEGG or MetaCyc, so a group may be only a fragment of its pathway.

1. citrate hydroxymutase, EC 4.2.1.3
   Citrate ⇌ Isocitrate  (cytosol)
   Genes: sp_P25516_ACNA_ECOLI or sp_P36683_ACNB_ECOLI
   KEGG R01324; MetaNetX MNXR95384

2. isocitrate hydro-lyase (cis-aconitate-forming), EC 4.2.1.3
   Isocitrate ⇌ H2O + cis-Aconitate  (cytosol)
   Genes: sp_P25516_ACNA_ECOLI or sp_P36683_ACNB_ECOLI
   KEGG R01900; MetaNetX MNXR95387

3. citrate hydro-lyase (cis-aconitate-forming), EC 4.2.1.3
   Citrate ⇌ H2O + cis-Aconitate  (cytosol)
   Genes: sp_P25516_ACNA_ECOLI or sp_P36683_ACNB_ECOLI
   KEGG R01325; MetaNetX MNXR95386

4. isocitrate hydro-lyase (cis-aconitate-forming), EC 4.2.1.3
   D-threo-Isocitric acid ⇌ H2O + cis-Aconitate  (cytosol)
   Genes: sp_P25516_ACNA_ECOLI or sp_P36683_ACNB_ECOLI

5. isocitrate hydro-lyase (cis-aconitate-forming), EC 4.2.1.3
   D-erythro-Isocitric acid ⇌ H2O + cis-Aconitate  (cytosol)
   Genes: sp_P25516_ACNA_ECOLI or sp_P36683_ACNB_ECOLI

6. citrate hydroxymutase, EC 4.2.1.3
   Citrate ⇌ D-threo-Isocitric acid  (cytosol)
   Genes: sp_P25516_ACNA_ECOLI or sp_P36683_ACNB_ECOLI

7. citrate hydroxymutase, EC 4.2.1.3
   Citrate ⇌ D-erythro-Isocitric acid  (cytosol)
   Genes: sp_P25516_ACNA_ECOLI or sp_P36683_ACNB_ECOLI

8. fumarate reductase, EC 1.3.5.1
   Fumarate + Menaquinol 8 → Succinate + Menaquinone 8  (cytosol)
   Genes: (sp_P00363_FRDA_ECOLI or sp_P0AC41_SDHA_ECOLI or sp_P0AC47_FRDB_ECOLI) and sp_P0A8Q0_FRDC_ECOLI and sp_P0A8Q3_FRDD_ECOLI

9. fumarate reductase complex (i.e. FRD, involved in anaerobic respiration, repressed in aerobic respiration), EC 1.3.5.1
   Succinate + Ubiquinone-8 → Fumarate + Ubiquinol-8  (cytosol)
   Genes: (sp_P00363_FRDA_ECOLI or sp_P0AC41_SDHA_ECOLI or sp_P0AC47_FRDB_ECOLI) and sp_P0A8Q0_FRDC_ECOLI and sp_P0A8Q3_FRDD_ECOLI

10. fumarate reductase, EC 1.3.5.1
   Fumarate + 2-Demethylmenaquinol 8 → Succinate + 2-Demethylmenaquinone 8  (cytosol)
   Genes: (sp_P00363_FRDA_ECOLI or sp_P0AC41_SDHA_ECOLI or sp_P0AC47_FRDB_ECOLI) and sp_P0A8Q0_FRDC_ECOLI and sp_P0A8Q3_FRDD_ECOLI

11. Succinic dehydrogenase, EC 1.3.5.1
   Succinate + Ubiquinone-6 → Fumarate + Ubiquinol-6  (cytosol)
   Genes: (sp_P00363_FRDA_ECOLI or sp_P0AC41_SDHA_ECOLI or sp_P0AC47_FRDB_ECOLI) and sp_P0A8Q0_FRDC_ECOLI and sp_P0A8Q3_FRDD_ECOLI

12. fumarate reductase, EC 1.3.5.1
   Fumarate + Menaquinol6 → Succinate + Menaquinone6  (cytosol)
   Genes: (sp_P00363_FRDA_ECOLI or sp_P0AC41_SDHA_ECOLI or sp_P0AC47_FRDB_ECOLI) and sp_P0A8Q0_FRDC_ECOLI and sp_P0A8Q3_FRDD_ECOLI

13. succinate dehydrogenase (menaquinol 7:0 proton), EC 1.3.5.1
   Fumarate [cytosol] + mql7 [extracellular space] ⇌ Succinate [cytosol] + Menaquinone 7 [extracellular space]
   Genes: (sp_P00363_FRDA_ECOLI or sp_P0AC41_SDHA_ECOLI or sp_P0AC47_FRDB_ECOLI) and sp_P0A8Q0_FRDC_ECOLI and sp_P0A8Q3_FRDD_ECOLI

14. succinate dehydrogenase (methylmenaquinol 7: 0proton), EC 1.3.5.1
   Fumarate [cytosol] + methymenaquinol 7 [extracellular space] → Succinate [cytosol] + methylmenaquinone 7 [extracellular space]
   Genes: (sp_P00363_FRDA_ECOLI or sp_P0AC41_SDHA_ECOLI or sp_P0AC47_FRDB_ECOLI) and sp_P0A8Q0_FRDC_ECOLI and sp_P0A8Q3_FRDD_ECOLI